One subsystem of MGYG000316425.gff (ParkinsonLab/ChickenGIT_modeling), a genome-scale metabolic model of an organism or community that the file does not name: 16 reactions and 5 genes.
The model file names no subsystems; reactions are grouped by the subsystem or pathway that their identifiers have in BiGG, VMH, KEGG or MetaCyc, so a group may be only a fragment of its pathway.

1. D-fructose-1,6-bisphosphate D-glyceraldehyde-3-phosphate-lyase (glycerone-phosphate-forming), EC 4.1.2.13, 4.1.2.7
   D-fructose-1,6-bisphosphate ⇌ Glyceraldehyde3-phosphate + Glycerone-phosphate  (cytosol)
   Genes: MGYG000316425_2_72092_73003

2. D-glyceraldehyde-3-phosphate aldose-ketose-isomerase, EC 5.3.1.1
   Glyceraldehyde3-phosphate ⇌ Glycerone-phosphate  (cytosol)
   Genes: MGYG000316425_21_3491_2763

3. Sedoheptulose 1,7-bisphosphate D-glyceraldehyde-3-phosphate-lyase, EC 4.1.2.13, 4.1.2.7
   Sedoheptulose 1,7-bisphosphate ⇌ Glycerone-phosphate + D-Erythrose4-phosphate  (cytosol)
   Genes: MGYG000316425_2_72092_73003

4. D-Fructose 1-phosphate D-glyceraldehyde-3-phosphate-lyase, EC 4.1.2.13, 4.1.2.7
   D-fructose-1-phosphate ⇌ Glycerone-phosphate + D-Glyceraldehyde  (cytosol)
   Genes: MGYG000316425_2_72092_73003

5. beta-D-fructose-1,6-bisphosphate D-glyceraldehyde-3-phosphate-lyase (glycerone-phosphate-forming), EC 4.1.2.13, 4.1.2.7
   1,6-di-O-phosphonato-beta-D-fructofuranose ⇌ Glyceraldehyde3-phosphate + Glycerone-phosphate  (cytosol)
   Genes: MGYG000316425_2_72092_73003

6. D-Fructose 6-phosphate:D-glyceraldehyde-3-phosphate glycolaldehyde transferase, EC 2.2.1.1
   D-fructose-6-phosphate + Glyceraldehyde3-phosphate ⇌ D-Xylulose5-phosphate + D-Erythrose4-phosphate  (cytosol)
   Genes: MGYG000316425_2_41418_39463

7. Sedoheptulose-7-phosphate:D-glyceraldehyde-3-phosphate glycolaldehyde transferase, EC 2.2.1.1
   Glyceraldehyde3-phosphate + Sedoheptulose7-phosphate ⇌ D-Xylulose5-phosphate + ribose-5-phosphate  (cytosol)
   Genes: MGYG000316425_2_41418_39463

8. sedoheptulose-7-phosphate:D-glyceraldehyde-3-phosphate glycolaldehydetransferase, EC 2.2.1.1
   ribose-5-phosphate + Aminofructose 6-phosphate ⇌ Sedoheptulose7-phosphate + Iminoerythrose 4-phosphate  (cytosol)
   Genes: MGYG000316425_2_41418_39463

9. D-Sedoheptulose-7-phosphate:thiamin diphosphate glycolaldehydetransferase, EC 2.2.1.1
   Sedoheptulose7-phosphate + TPP ⇌ ribose-5-phosphate + 2-(1,2-Dihydroxyethyl)-TPP  (cytosol)
   Genes: MGYG000316425_2_41418_39463

10. D-xylulose-5-phosphate:thiamin diphosphate glycolaldehydetransferase, EC 2.2.1.1
   D-Xylulose5-phosphate + TPP ⇌ Glyceraldehyde3-phosphate + 2-(1,2-Dihydroxyethyl)-TPP  (cytosol)
   Genes: MGYG000316425_2_41418_39463

11. Sedoheptulose-7-phosphate:D-glyceraldehyde-3-phosphate glycolaldehyde transferase, EC 2.2.1.1
   Glyceraldehyde3-phosphate + Sedoheptulose7-phosphate ⇌ D-Xylulose5-phosphate + alpha-D-Ribose 5-phosphate  (cytosol)
   Genes: MGYG000316425_2_41418_39463

12. beta-D-Fructose 6-phosphate:D-glyceraldehyde-3-phosphate glycolaldehyde transferase, EC 2.2.1.1
   Glyceraldehyde3-phosphate + 6-O-phosphonato-beta-D-fructofuranose ⇌ D-Xylulose5-phosphate + D-Erythrose4-phosphate  (cytosol)
   Genes: MGYG000316425_2_41418_39463

13. sedoheptulose-7-phosphate:D-glyceraldehyde-3-phosphate glycolaldehydetransferase, EC 2.2.1.1
   Aminofructose 6-phosphate + alpha-D-Ribose 5-phosphate ⇌ Sedoheptulose7-phosphate + Iminoerythrose 4-phosphate  (cytosol)
   Genes: MGYG000316425_2_41418_39463

14. D-Sedoheptulose-7-phosphate:thiamin diphosphate glycolaldehydetransferase, EC 2.2.1.1
   Sedoheptulose7-phosphate + TPP ⇌ 2-(1,2-Dihydroxyethyl)-TPP + alpha-D-Ribose 5-phosphate  (cytosol)
   Genes: MGYG000316425_2_41418_39463

15. ATP:3-phospho-D-glycerate 1-phosphotransferase, EC 2.7.2.3
   ATP + 3-Phosphoglycerate ⇌ ADP + 1,3-Bisphospho-D-glycerate  (cytosol)
   Genes: MGYG000316425_21_4672_3503

16. D-Glyceraldehyde-3-phosphate:NADP+ oxidoreductase(phosphorylating), EC 1.2.1.13
   H+ + 1,3-Bisphospho-D-glycerate + NADPH → Phosphate + Glyceraldehyde3-phosphate + NADP  (cytosol)
   Genes: MGYG000316425_5_33857_34840

Subsystem: Calvin-Benson-Bassham cycle